indole-3-acetate biosynthesis III (bacteria) in an organism or community that the file does not name
Subsystem of C_acetobutylicum (DriesClose/Validation-PaRMMoSaHN), a genome-scale metabolic model of an organism or community that the file does not name. It holds 7 reactions and 2 genes.

- H2O + Acetamide -> NH3 + Acetate in the cytosol. Acetamide amidohydrolase (EC 3.5.1.4), encoded by BCPNCO_13700 or BCPNCO_15220. KEGG R00321; MetaNetX MNXR95815.
- H2O + H+ + 2-Phenylacetamide -> NH3 + PACT in the cytosol. 2-phenylacetamide amidohydrolase (EC 3.5.1.4), encoded by BCPNCO_13700 or BCPNCO_15220. KEGG R02540; MetaNetX MNXR95813.
- H2O + Indole-3-acetamide -> NH3 + Indoleacetate in the cytosol. Indole-3-acetamide amidohydrolase (EC 3.5.1.4), encoded by BCPNCO_13700 or BCPNCO_15220. KEGG R03096; MetaNetX MNXR95814.
- H2O + 4-Guanidinobutanamide -> NH3 + 4-Guanidinobutanoate in the cytosol. 4-Guanidinobutanamide amidohydrolase (EC 3.5.1.4), encoded by BCPNCO_13700 or BCPNCO_15220. KEGG R03180; MetaNetX MNXR95812.
- H2O + Acrylamide -> NH3 + Acrylate in the cytosol. AMID5 (EC 3.5.1.4), encoded by BCPNCO_13700 or BCPNCO_15220. KEGG R05551; MetaNetX MNXR95816.
- H2O + Benzamide -> NH3 + Benzoate in the cytosol. Acylamide aminohydrolase (EC 3.5.1.4), encoded by BCPNCO_13700 or BCPNCO_15220. KEGG R05590; MetaNetX MNXR109702.
- H2O + Monocarboxylic acid amide -> NH3 + Carboxylic acid in the cytosol. Monocarboxylic acid amide amidohydrolase (EC 3.5.1.4), encoded by BCPNCO_13700 or BCPNCO_15220. KEGG R03909; MetaNetX MNXR108518.

Genes: BCPNCO_13700, BCPNCO_15220